Polyketide sugar unit biosynthesis in Bacillus cereus NC7401
Subsystem of Path2Models BMID000000140263, a genome-scale metabolic model of Bacillus cereus NC7401. It holds 4 reactions and 8 genes.
The model assigns no subsystems; reactions are grouped by the KEGG pathway of their KEGG reaction, so a group may be only a fragment of its pathway. Arrows are two-way because the pipeline did not curate directions.

1. dTDP-6-deoxy-L-talose:NADP+ 4-oxidoreductase (MNXR19172_i), EC 1.1.1.133, 1.1.1.134
   H(+) + dTDP-4-dehydro-6-deoxy-L-mannose(2-) + NADPH <-> NADP(+) + dTDP-6-deoxy-beta-L-mannose  (intracellular)
   Genes: BCN_1196 or MetaCyc_GJ71_1303_MONOMER
   KEGG R02776, R02777

2. dTDP-4-dehydro-6-deoxy-D-glucose 3,5-epimerase (MNXR20325_i), EC 5.1.3.13
   dTDP-4-dehydro-6-deoxy-L-mannose(2-) <-> dTDP-4-dehydro-6-deoxy-alpha-D-glucose  (intracellular)
   Genes: BCN_1194 or MetaCyc_GJ71_1301_MONOMER
   KEGG R06514

3. dTDPglucose 4,6-hydro-lyase (MNXR5009_i), EC 4.2.1.46
   H2O + dTDP-4-dehydro-6-deoxy-alpha-D-glucose <-> dTDP-alpha-D-glucose  (intracellular)
   Genes: BCN_1195 or MetaCyc_GJ71_1302_MONOMER
   KEGG R06513

4. dTTP:alpha-D-glucose-1-phosphate thymidylyltransferase (MNXR31449_i), EC 2.7.7.24, 2.7.7.33
   H(+) + diphosphate(3-) + dTDP-alpha-D-glucose <-> H(+) + dTTP(3-) + alpha-D-glucose 1-phosphate(2-)  (intracellular)
   Genes: BCN_1193 or MetaCyc_GJ71_1300_MONOMER
   KEGG R02328

Genes: BCN_1196, MetaCyc_GJ71_1303_MONOMER, BCN_1194, MetaCyc_GJ71_1301_MONOMER, BCN_1195, MetaCyc_GJ71_1302_MONOMER, BCN_1193, MetaCyc_GJ71_1300_MONOMER